# Selenocompound metabolism - Dietzia sp. oral taxon 368
KEGG pathway dit00450
Organism: Dietzia sp. oral taxon 368 (Prokaryotes > Bacteria > Actinomycetota > Dietzia)
The steps and any description are KEGG's general ones. This genome's genes are matched to them by orthology.
Class: Metabolism > Metabolism of other amino acids

[Reactions]
- L-Selenocysteine => L-Alanine + Hydrogen selenide. L-Selenocysteine + Reduced acceptor <=> Hydrogen selenide + L-Alanine + Acceptor (R03599, EC 4.4.1.16). Catalysed by cysteine desulfurase / selenocysteine lyase: C3V38_14005.
- Hydrogen selenide => Selenophosphoric acid. ATP + Hydrogen selenide + H2O <=> AMP + Selenophosphoric acid + Orthophosphate (R03595, EC 2.7.9.3). Catalysed by selenide, water dikinase: selD (C3V38_05935).
- L-Seryl-tRNA(Sec) + Selenophosphoric acid => L-Selenocysteinyl-tRNA(Sec). L-Seryl-tRNA(Sec) + Selenophosphoric acid <=> L-Selenocysteinyl-tRNA(Sec) + Orthophosphate (R08219, EC 2.9.1.1). Catalysed by L-seryl-tRNA(Ser) seleniumtransferase: C3V38_05925.
- Selenate => Adenylyl selenate. ATP + Selenate <=> Diphosphate + Adenylyl selenate (R04929, EC 2.7.7.4). Catalysed by bifunctional enzyme CysN/CysC: cysC (C3V38_02295); sulfate adenylyltransferase subunit 2: C3V38_02300.
- L-Selenocystathionine => Selenohomocysteine. L-Selenocystathionine + H2O <=> Selenohomocysteine + Ammonia + Pyruvate (R04941, EC 4.4.1.13). Catalysed by cysteine-S-conjugate beta-lyase: C3V38_09965.
- Selenohomocysteine => L-Selenomethionine. Selenohomocysteine + 5-Methyltetrahydropteroyltri-L-glutamate <=> L-Selenomethionine + Tetrahydropteroyltri-L-glutamate (R09365, EC 2.1.1.13, 2.1.1.14). Catalysed by 5-methyltetrahydrofolate--homocysteine methyltransferase: metH (C3V38_13750); 5-methyltetrahydropteroyltriglutamate--homocysteine methyltransferase: C3V38_00240, C3V38_03290.
- L-Selenomethionine => Selenomethionyl-tRNA(Met). ATP + L-Selenomethionine + tRNA(Met) <=> AMP + Diphosphate + Selenomethionyl-tRNA(Met) (R04773, EC 6.1.1.10). Catalysed by methionyl-tRNA synthetase: C3V38_00980.
- Selenate => Selenite. Selenite + H2O + Ferricytochrome c <=> Selenate + Ferrocytochrome c (R07229, EC 1.97.1.9). Catalysed by putative selenate reductase molybdopterin-binding subunit: C3V38_02895.
- Selenite => Hydrogen selenide. Hydrogen selenide + 3 NADP+ + 3 H2O <=> Selenite + 3 NADPH + 5 H+ (R03596, EC 1.8.1.9). Catalysed by thioredoxin reductase (NADPH): trxB (C3V38_06365).
- Methylselenic acid => Methaneselenol. 2 NADPH + 2 H+ + Methylselenic acid <=> 2 NADP+ + 2 H2O + Methaneselenol (R09372, EC 1.8.1.9). Catalysed by thioredoxin reductase (NADPH): trxB.
